# Metabolic pathways - Helicobacter felistomachi (part 3 of 3)
KEGG pathway hfi01100
Organism: Helicobacter felistomachi (Prokaryotes > Bacteria > Campylobacterota > Helicobacter)
Projected from a reference pathway through KEGG orthologs, so not all of it need apply to this organism.
Only part of this genome's gene assignments is listed here.

Further reactions
- Demethylmenaquinol <=> Menaquinol. Demethylmenaquinol + S-Adenosyl-L-methionine <=> Menaquinol + S-Adenosyl-L-homocysteine (R09736, EC 2.1.1.163). Catalysed by demethylmenaquinone methyltransferase / 2-methoxy-6-polyprenyl-1,4-benzoquinol methylase: ubiE (NHP21005_13330).
- 4-Hydroxybenzoate + all-trans-Polyprenyl diphosphate <=> 4-Hydroxy-3-polyprenylbenzoate. all-trans-Polyprenyl diphosphate + 4-Hydroxybenzoate <=> 4-Hydroxy-3-polyprenylbenzoate + Diphosphate (R05000, EC 2.5.1.39). Catalysed by 4-hydroxybenzoate polyprenyltransferase: ubiA (NHP21005_07790).
- 4-Hydroxy-3-polyprenylbenzoate <=> 2-Polyprenylphenol. 2-Polyprenylphenol + CO2 <=> 4-Hydroxy-3-polyprenylbenzoate (R04985, EC 4.1.1.98). Catalysed by 4-hydroxy-3-polyprenylbenzoate decarboxylase: ubiD (NHP21005_05360); flavin prenyltransferase: paaD.
- 2-Methoxy-6-all-trans-polyprenyl-1,4-benzoquinol <=> 5-Methoxy-2-methyl-3-(all-trans-polyprenyl)benzene-1,4-diol. S-Adenosyl-L-methionine + 2-Methoxy-6-all-trans-polyprenyl-1,4-benzoquinol <=> S-Adenosyl-L-homocysteine + 5-Methoxy-2-methyl-3-(all-trans-polyprenyl)benzene-1,4-diol (R09737, EC 2.1.1.201). Catalysed by demethylmenaquinone methyltransferase / 2-methoxy-6-polyprenyl-1,4-benzoquinol methylase: ubiE.
- L-Cystathionine <=> L-Homocysteine. L-Cystathionine + H2O <=> L-Homocysteine + Ammonia + Pyruvate (R01286, EC 4.4.1.13). Catalysed by cysteine-S-conjugate beta-lyase: metB (NHP21005_01650).
- L-Leucine <=> 4-Methyl-2-oxopentanoate. L-Leucine + 2-Oxoglutarate <=> 4-Methyl-2-oxopentanoate + L-Glutamate (R01090, EC 2.6.1.42). Catalysed by branched-chain amino acid aminotransferase: ilvE.
- Oxaloacetate <=> L-Aspartate. L-Aspartate + 2-Oxoglutarate <=> Oxaloacetate + L-Glutamate (R00355, EC 2.6.1.1). Catalysed by aspartate aminotransferase: aspB (NHP21005_05010).
- Indoleglycerol phosphate <=> Indole. Indoleglycerol phosphate <=> Indole + D-Glyceraldehyde 3-phosphate (R02340, EC 4.2.1.20). Catalysed by tryptophan synthase alpha chain: trpA.
- Acetyl phosphate <=> Acetyl-CoA. Acetyl-CoA + Orthophosphate <=> CoA + Acetyl phosphate (R00230, EC 2.3.1.8). Catalysed by phosphate acetyltransferase: pta (NHP21005_01740).
- O-Phospho-4-hydroxy-L-threonine <=> 2-Amino-3-oxo-4-phosphonooxybutyrate. O-Phospho-4-hydroxy-L-threonine + NAD+ <=> 2-Amino-3-oxo-4-phosphonooxybutyrate + NADH + H+ (R05681, EC 1.1.1.262). Catalysed by 4-hydroxythreonine-4-phosphate dehydrogenase: pdxA (NHP21005_14500).
- 2-Amino-3-oxo-4-phosphonooxybutyrate <=> 3-Amino-2-oxopropyl phosphate. 2-Amino-3-oxo-4-phosphonooxybutyrate <=> 3-Amino-2-oxopropyl phosphate + CO2 (R07406, EC 1.1.1.262). Catalysed by 4-hydroxythreonine-4-phosphate dehydrogenase: pdxA.
- 3-Amino-2-oxopropyl phosphate <=> Pyridoxine phosphate. 3-Amino-2-oxopropyl phosphate + 1-Deoxy-D-xylulose 5-phosphate <=> Pyridoxine phosphate + Orthophosphate + 2 H2O (R05838, EC 2.6.99.2). Catalysed by pyridoxine 5-phosphate synthase: pdxJ (NHP21005_14490).
- S-Adenosyl-L-homocysteine <=> S-Ribosyl-L-homocysteine. S-Adenosyl-L-homocysteine + H2O <=> S-Ribosyl-L-homocysteine + Adenine (R00194, EC 3.2.2.9). Catalysed by adenosylhomocysteine/aminodeoxyfutalosine nucleosidase: mtnN.
- 6-Amino-6-deoxyfutalosine <=> Futalosine. 6-Amino-6-deoxyfutalosine + H2O <=> Futalosine + Ammonia (R10695, EC 3.5.4.40). Catalysed by aminodeoxyfutalosine deaminase: add (NHP21005_06490).
- Ammonia <=> L-Glutamine. ATP + L-Glutamate + Ammonia <=> ADP + Orthophosphate + L-Glutamine (R00253, EC 6.3.1.2). Catalysed by glutamine synthetase: glnA (NHP21005_04920).
- L-Arginine <=> L-Ornithine + Urea. L-Arginine + H2O <=> L-Ornithine + Urea (R00551, EC 3.5.3.1). Catalysed by arginase: rocF (NHP21005_12380).
- L-Tyrosine <=> 3-(4-Hydroxyphenyl)pyruvate. L-Tyrosine + 2-Oxoglutarate <=> 3-(4-Hydroxyphenyl)pyruvate + L-Glutamate (R00734, EC 2.6.1.1). Catalysed by aspartate aminotransferase: aspB.
- H. pylori KDO2-lipid A <=> 1-Dephospho-KDO2-lipid A. H. pylori KDO2-lipid A + H2O <=> 1-Dephospho-KDO2-lipid A + Orthophosphate (R12201, EC 3.1.3.-). Catalysed by lipid A 1-phosphatase: lpxE (NHP21005_17920).
- 1-Dephospho-KDO2-lipid A <=> 1-PEtN-KDO2-lipid A. Phosphatidylethanolamine + 1-Dephospho-KDO2-lipid A <=> Diacylglycerol + 1-PEtN-KDO2-lipid A (R12202, EC 2.7.8.43). Catalysed by lipid A ethanolaminephosphotransferase: eptA (NHP21005_17910).
- L-Serine <=> Pyruvate. L-Serine <=> Pyruvate + Ammonia (R00220, EC 4.3.1.17). Catalysed by L-serine dehydratase: sdaA (NHP21005_06270).
- 8-Amino-7-(carboxyamino)nonanoate <=> Dethiobiotin. 8-Amino-7-(carboxyamino)nonanoate + ATP <=> Dethiobiotin + ADP + Orthophosphate (R12934, EC 6.3.3.3). Catalysed by dethiobiotin synthetase: bioD.
- (S)-1-Pyrroline-5-carboxylate <=> L-Proline. L-Proline + NADP+ <=> (S)-1-Pyrroline-5-carboxylate + NADPH + H+ (R01251, EC 1.5.1.2). Catalysed by pyrroline-5-carboxylate reductase: proC (NHP21005_11150).
- UDP-alpha-D-galactose <=> UDP-glucose. UDP-glucose <=> UDP-alpha-D-galactose (R00291, EC 5.1.3.2). Catalysed by UDP-glucose 4-epimerase: galE (NHP21005_18140).
- (S)-1-Pyrroline-5-carboxylate <=> L-Proline. L-Proline + NAD+ <=> (S)-1-Pyrroline-5-carboxylate + NADH + H+ (R01248, EC 1.5.1.2). Catalysed by pyrroline-5-carboxylate reductase: proC.
- 4-Amino-5-hydroxymethyl-2-methylpyrimidine diphosphate + 4-Methyl-5-(2-phosphooxyethyl)thiazole <=> Thiamin monophosphate. 4-Amino-5-hydroxymethyl-2-methylpyrimidine diphosphate + 4-Methyl-5-(2-phosphooxyethyl)thiazole <=> Diphosphate + Thiamin monophosphate (R03223, EC 2.5.1.3). Catalysed by thiamine-phosphate pyrophosphorylase: thiE.
- Phenylpyruvate <=> L-Phenylalanine. L-Phenylalanine + 2-Oxoglutarate <=> Phenylpyruvate + L-Glutamate (R00694, EC 2.6.1.1). Catalysed by aspartate aminotransferase: aspB.
- Prephenate <=> 3-(4-Hydroxyphenyl)pyruvate. Prephenate + NAD+ <=> 3-(4-Hydroxyphenyl)pyruvate + CO2 + NADH + H+ (R01728, EC 1.3.1.12). Catalysed by prephenate dehydrogenase: tyrA (NHP21005_11110).
- Phosphatidate <=> CDP-diacylglycerol. CTP + Phosphatidate <=> Diphosphate + CDP-diacylglycerol (R01799, EC 2.7.7.41). Catalysed by phosphatidate cytidylyltransferase: cdsA (NHP21005_17540).
- D-Glucose 1-phosphate <=> D-Glucose 6-phosphate (R08639, EC 5.4.2.2). Catalysed by phosphomannomutase / phosphoglucomutase: NHP21005_02000.
- GDP-4-dehydro-6-deoxy-D-mannose <=> GDP-L-fucose. GDP-L-fucose + NADP+ <=> GDP-4-dehydro-6-deoxy-D-mannose + NADPH + H+ (R05692, EC 1.1.1.271). Catalysed by GDP-L-fucose synthase: nolK (NHP21005_11400).
- Ubiquinone + NADH + H+ => Ubiquinol + NAD+. Ubiquinone + NADH + H+ + 4 H+ <=> Ubiquinol + NAD+ + 4 H+ (R11945, EC 7.1.1.2). Catalysed by NADH-quinone oxidoreductase subunit B: nuoB (NHP21005_07940); NADH-quinone oxidoreductase subunit D: nuoD (NHP21005_07920); NADH-quinone oxidoreductase subunit E: nuoE (NHP21005_07910); NADH-quinone oxidoreductase subunit G: NQO3 (NHP21005_07900); NADH-quinone oxidoreductase subunit H: nuoH (NHP21005_07890); NADH-quinone oxidoreductase subunit I: nuoI (NHP21005_07880); NADH-quinone oxidoreductase subunit J: nuoJ (NHP21005_07870); NADH-quinone oxidoreductase subunit K: nuoK (NHP21005_07860); NADH-quinone oxidoreductase subunit L: NQO12 (NHP21005_07850); NADH-quinone oxidoreductase subunit M: NQO13 (NHP21005_07840); NADH-quinone oxidoreductase subunit N: nuoN (NHP21005_07830).
- D-Ribose 5-phosphate <=> 5-Phospho-alpha-D-ribose 1-diphosphate. ATP + D-Ribose 5-phosphate <=> AMP + 5-Phospho-alpha-D-ribose 1-diphosphate (R01049, EC 2.7.6.1). Catalysed by ribose-phosphate pyrophosphokinase: prsA (NHP21005_15250).
- Malonyl-[acyl-carrier protein] + Hexadecanoyl-[acp] <=> 3-Oxostearoyl-[acp]. Hexadecanoyl-[acp] + Malonyl-[acyl-carrier protein] <=> 3-Oxostearoyl-[acp] + Acyl-carrier protein + CO2 (R07762, EC 2.3.1.179). Catalysed by 3-oxoacyl-[acyl-carrier-protein] synthase II: fabB.
- 3-Oxostearoyl-[acp] <=> (3R)-3-Hydroxyoctadecanoyl-[acyl-carrier protein]. 3-Oxostearoyl-[acp] + NADPH + H+ <=> (3R)-3-Hydroxyoctadecanoyl-[acyl-carrier protein] + NADP+ (R07763, EC 1.1.1.100). Catalysed by 3-oxoacyl-[acyl-carrier protein] reductase: fabG.
- (3R)-3-Hydroxyoctadecanoyl-[acyl-carrier protein] <=> (2E)-Octadecenoyl-[acp]. (3R)-3-Hydroxyoctadecanoyl-[acyl-carrier protein] <=> (2E)-Octadecenoyl-[acp] + H2O (R07764, EC 2.3.1.-, 4.2.1.-). Catalysed by 3-hydroxyacyl-[acyl-carrier-protein] dehydratase: fabZ.
- CoA <=> Acyl-carrier protein. CoA + Apo-[acyl-carrier protein] <=> Adenosine 3',5'-bisphosphate + Acyl-carrier protein (R01625, EC 2.7.8.7). Catalysed by holo-[acyl-carrier protein] synthase: acpS (NHP21005_05200).
- Acetoacetyl-CoA <=> Acetoacetate. Succinyl-CoA + Acetoacetate <=> Succinate + Acetoacetyl-CoA (R00410, EC 2.8.3.5). Catalysed by 3-oxoacid CoA-transferase subunit A: scoA (NHP21005_11170); 3-oxoacid CoA-transferase subunit B: scoB (NHP21005_11180).
- 3-Oxopropanoate <=> beta-Alanine. beta-Alanine + 2-Oxoglutarate <=> 3-Oxopropanoate + L-Glutamate (R00908, EC 2.6.1.19). Catalysed by 4-aminobutyrate aminotransferase: puuE.
- Propanoyl-CoA <=> Propanoyl phosphate. Propanoyl-CoA + Orthophosphate <=> Propanoyl phosphate + CoA (R00921, EC 2.3.1.8). Catalysed by phosphate acetyltransferase: pta.
- Fumarate <=> L-Aspartate. L-Aspartate <=> Fumarate + Ammonia (R00490, EC 4.3.1.1). Catalysed by aspartate ammonia-lyase: aspA (NHP21005_05040).
- L-Glutamate <=> L-Glutamine. L-Glutamine + H2O <=> L-Glutamate + Ammonia (R00256, EC 6.3.5.5). Catalysed by carbamoyl-phosphate synthase large subunit: carB; carbamoyl-phosphate synthase small subunit: pyrAa.
- L-Glutamate <=> D-Glutamate (R00260, EC 5.1.1.3). Catalysed by glutamate racemase: murI (NHP21005_05250).
- L-Glutamate <=> (S)-1-Pyrroline-5-carboxylate. (S)-1-Pyrroline-5-carboxylate + NAD+ + 2 H2O <=> L-Glutamate + NADH + H+ (R00707, EC 1.2.1.88). Catalysed by RHH-type transcriptional regulator, proline utilization regulon repressor / proline dehydrogenase / delta 1-pyrroline-5-carboxylate dehydrogenase: putA.
- (4R)-4-Hydroxy-2-oxoglutarate <=> L-erythro-4-Hydroxyglutamate. L-erythro-4-Hydroxyglutamate + 2-Oxoglutarate <=> (4R)-4-Hydroxy-2-oxoglutarate + L-Glutamate (R05052, EC 2.6.1.1). Catalysed by aspartate aminotransferase: aspB.
- L-erythro-4-Hydroxyglutamate <=> L-1-Pyrroline-3-hydroxy-5-carboxylate. L-1-Pyrroline-3-hydroxy-5-carboxylate + NAD+ + 2 H2O <=> L-erythro-4-Hydroxyglutamate + NADH + H+ (R04444, EC 1.2.1.88). Catalysed by RHH-type transcriptional regulator, proline utilization regulon repressor / proline dehydrogenase / delta 1-pyrroline-5-carboxylate dehydrogenase: putA.
- L-erythro-4-Hydroxyglutamate <=> L-1-Pyrroline-3-hydroxy-5-carboxylate. L-1-Pyrroline-3-hydroxy-5-carboxylate + NADP+ + 2 H2O <=> L-erythro-4-Hydroxyglutamate + NADPH + H+ (R04445, EC 1.2.1.88). Catalysed by RHH-type transcriptional regulator, proline utilization regulon repressor / proline dehydrogenase / delta 1-pyrroline-5-carboxylate dehydrogenase: putA.
- L-erythro-4-Hydroxyglutamate <=> L-4-Hydroxyglutamate semialdehyde. L-erythro-4-Hydroxyglutamate + NADH + H+ <=> L-4-Hydroxyglutamate semialdehyde + NAD+ + H2O (R05051, EC 1.2.1.88). Catalysed by RHH-type transcriptional regulator, proline utilization regulon repressor / proline dehydrogenase / delta 1-pyrroline-5-carboxylate dehydrogenase: putA.
- Glyoxylate <=> Glycolate. Glycolate + Acceptor <=> Glyoxylate + Reduced acceptor (R00476, EC 1.1.99.14). Catalysed by glycolate dehydrogenase FAD-linked subunit: glcD.
- Pyruvate <=> (R)-Lactate. (R)-Lactate + Acceptor <=> Pyruvate + Reduced acceptor (R00297, EC 1.1.99.6). Catalysed by D-lactate dehydrogenase: dld (NHP21005_13080).
- Pyruvate <=> L-Cysteine. L-Cysteine + H2O <=> Hydrogen sulfide + Pyruvate + Ammonia (R00782, EC 4.4.1.13). Catalysed by cysteine-S-conjugate beta-lyase: metB.
- L-Cystine <=> Thiocysteine. L-Cystine + H2O <=> Pyruvate + Ammonia + Thiocysteine (R02408, EC 4.4.1.13). Catalysed by cysteine-S-conjugate beta-lyase: metB.
- L-Cysteate <=> 3-Sulfopyruvate. L-Cysteate + 2-Oxoglutarate <=> 3-Sulfopyruvate + L-Glutamate (R02433, EC 2.6.1.1). Catalysed by aspartate aminotransferase: aspB.
- D-Alanine <=> D-Alanyl-D-alanine. ATP + 2 D-Alanine <=> ADP + Orthophosphate + D-Alanyl-D-alanine (R01150, EC 6.3.2.4). Catalysed by D-alanine-D-alanine ligase: ddl (NHP21005_15200).
- 3-Sulfinylpyruvate <=> 3-Sulfino-L-alanine. 3-Sulfino-L-alanine + 2-Oxoglutarate <=> 3-Sulfinylpyruvate + L-Glutamate (R02619, EC 2.6.1.1). Catalysed by aspartate aminotransferase: aspB.
- L-Cysteine + [Enzyme]-cysteine <=> [Enzyme]-S-sulfanylcysteine. [Enzyme]-cysteine + L-Cysteine <=> [Enzyme]-S-sulfanylcysteine + L-Alanine (R07460, EC 2.8.1.7). Catalysed by cysteine desulfurase: iscS (NHP21005_18870).
- 3-Sulfino-L-alanine <=> Hypotaurine. 3-Sulfino-L-alanine <=> Hypotaurine + CO2 (R02466, EC 4.1.1.15). Catalysed by glutamate decarboxylase: NHP21005_15510.
- Taurine <=> L-Cysteate. L-Cysteate <=> Taurine + CO2 (R01682, EC 4.1.1.15). Catalysed by glutamate decarboxylase: NHP21005_15510.
- Mercaptopyruvate <=> L-Cysteine. L-Cysteine + 2-Oxoglutarate <=> Mercaptopyruvate + Glutamate (R00896, EC 2.6.1.1). Catalysed by aspartate aminotransferase: aspB.
- D-Phenylalanine <=> Phenylpyruvate. D-Phenylalanine + H2O + Quinone <=> Phenylpyruvate + Ammonia + Hydroquinone (R01374, EC 1.4.5.1). Catalysed by D-amino-acid dehydrogenase: dadA (NHP21005_00120).
- 2-Phenylacetamide <=> Phenylacetic acid. 2-Phenylacetamide + H2O <=> Phenylacetic acid + Ammonia (R02540, EC 3.5.1.4). Catalysed by amidase: amiE (NHP21005_17500).
- GTP <=> Guanosine 3'-diphosphate 5'-triphosphate. ATP + GTP <=> AMP + Guanosine 3'-diphosphate 5'-triphosphate (R00429, EC 2.7.6.5). Catalysed by GTP diphosphokinase / guanosine-3',5'-bis(diphosphate) 3'-diphosphatase: spoT (NHP21005_12180).
- Guanosine 3'-diphosphate 5'-triphosphate <=> Guanosine 3',5'-bis(diphosphate). Guanosine 3'-diphosphate 5'-triphosphate + H2O <=> Guanosine 3',5'-bis(diphosphate) + Orthophosphate (R03409, EC 3.6.1.11, 3.6.1.40). Catalysed by exopolyphosphatase / guanosine-5'-triphosphate,3'-diphosphate pyrophosphatase: gppA (NHP21005_17960).
- Guanosine 3',5'-bis(diphosphate) <=> GDP. Guanosine 3',5'-bis(diphosphate) + H2O <=> GDP + Diphosphate (R00336, EC 3.1.7.2). Catalysed by GTP diphosphokinase / guanosine-3',5'-bis(diphosphate) 3'-diphosphatase: spoT.
- Guanine <=> GMP. GMP + Diphosphate <=> Guanine + 5-Phospho-alpha-D-ribose 1-diphosphate (R01229, EC 2.4.2.22). Catalysed by xanthine phosphoribosyltransferase: gpt (NHP21005_11690).
- Xanthine <=> Xanthosine 5'-phosphate. Xanthosine 5'-phosphate + Diphosphate <=> Xanthine + 5-Phospho-alpha-D-ribose 1-diphosphate (R02142, EC 2.4.2.22). Catalysed by xanthine phosphoribosyltransferase: gpt.
- dGTP <=> dGMP. dGTP + H2O <=> dGMP + Diphosphate (R01855, EC 3.6.1.-). Catalysed by XTP/dITP diphosphohydrolase: rdgB (NHP21005_12510).
- Tetrahydrofolate <=> 10-Formyltetrahydrofolate. L-Methionyl-tRNA + 10-Formyltetrahydrofolate <=> Tetrahydrofolate + N-Formylmethionyl-tRNA (R03940, EC 2.1.2.9). Catalysed by methionyl-tRNA formyltransferase: fmt (NHP21005_05430).
- Tetrahydrofolate <=> 5,10-Methenyltetrahydrofolate. 5'-Phosphoribosylglycinamide + 5,10-Methenyltetrahydrofolate + H2O <=> 5'-Phosphoribosyl-N-formylglycinamide + Tetrahydrofolate (R04326, EC 2.1.2.2). Catalysed by phosphoribosylglycinamide formyltransferase 1: purN.
- AMP <=> Adenine. AMP + Diphosphate <=> Adenine + 5-Phospho-alpha-D-ribose 1-diphosphate (R00190, EC 2.4.2.7). Catalysed by adenine phosphoribosyltransferase: apt (NHP21005_15120).
- dADP <=> dAMP. ATP + dAMP <=> ADP + dADP (R01547, EC 2.7.4.3). Catalysed by adenylate kinase: adk.
- 1-(5'-Phosphoribosyl)-5-amino-4-imidazolecarboxamide <=> 5-Amino-4-imidazolecarboxyamide. 1-(5'-Phosphoribosyl)-5-amino-4-imidazolecarboxamide + Diphosphate <=> 5-Amino-4-imidazolecarboxyamide + 5-Phospho-alpha-D-ribose 1-diphosphate (R04378, EC 2.4.2.7). Catalysed by adenine phosphoribosyltransferase: apt.
- Dimethylallyl diphosphate <=> tRNA containing 6-isopentenyladenosine. Dimethylallyl diphosphate + tRNA adenine <=> Diphosphate + tRNA containing 6-isopentenyladenosine (R01122, EC 2.5.1.75). Catalysed by tRNA dimethylallyltransferase: miaA (NHP21005_13500).
- 2-Oxobutanoate <=> Propanoyl-CoA. 2 Oxidized ferredoxin + 2-Oxobutanoate + CoA <=> 2 Reduced ferredoxin + Propanoyl-CoA + CO2 + 2 H+ (R01199, EC 1.2.7.1). Catalysed by pyruvate ferredoxin oxidoreductase delta subunit: porD.
- D-Fructose 1-phosphate <=> Glycerone phosphate. D-Fructose 1-phosphate <=> Glycerone phosphate + D-Glyceraldehyde (R02568, EC 4.1.2.13). Catalysed by fructose-bisphosphate aldolase, class II: fba.
- beta-D-Glucose <=> beta-D-Glucose 6-phosphate. ATP + beta-D-Glucose <=> ADP + beta-D-Glucose 6-phosphate (R01600, EC 2.7.1.2). Catalysed by glucokinase: glk.
- dCTP <=> dUTP. dCTP + H2O <=> dUTP + Ammonia (R02325, EC 3.5.4.13). Catalysed by dCTP deaminase: dcd (NHP21005_07270).
- dUDP <=> dUMP. ATP + dUMP <=> ADP + dUDP (R02098, EC 2.7.4.9). Catalysed by dTMP kinase: tmk.
- L-Serine <=> Dehydroalanine. L-Serine <=> Dehydroalanine + H2O (R00590, EC 4.3.1.17). Catalysed by L-serine dehydratase: sdaA.
- L-Serine <=> 5,10-Methylenetetrahydromethanopterin. L-Serine + 5,6,7,8-Tetrahydromethanopterin <=> 5,10-Methylenetetrahydromethanopterin + Glycine + H2O (R09099, EC 2.1.2.1). Catalysed by glycine hydroxymethyltransferase: glyA.
- Uroporphyrinogen I <=> Coproporphyrinogen I. Uroporphyrinogen I <=> Coproporphyrinogen I + 4 CO2 (R04972, EC 4.1.1.37). Catalysed by uroporphyrinogen decarboxylase: hemE.
- Hydroxyproline <=> L-1-Pyrroline-3-hydroxy-5-carboxylate. Hydroxyproline + NAD+ <=> L-1-Pyrroline-3-hydroxy-5-carboxylate + NADH + H+ (R03291, EC 1.5.1.2). Catalysed by pyrroline-5-carboxylate reductase: proC.
- Hydroxyproline <=> L-1-Pyrroline-3-hydroxy-5-carboxylate. Hydroxyproline + NADP+ <=> L-1-Pyrroline-3-hydroxy-5-carboxylate + NADPH + H+ (R03293, EC 1.5.1.2). Catalysed by pyrroline-5-carboxylate reductase: proC.
- alpha-D-Ribose 1-phosphate <=> D-Ribose 5-phosphate (R01057, EC 5.4.2.2). Catalysed by phosphomannomutase / phosphoglucomutase: NHP21005_02000.
- Thiamin diphosphate <=> Thiamin triphosphate. Thiamin diphosphate + ADP <=> Thiamin triphosphate + AMP (R11319, EC 2.7.4.3). Catalysed by adenylate kinase: adk.
- 2-Polyprenyl-6-methoxy-1,4-benzoquinone <=> 2-Polyprenyl-3-methyl-6-methoxy-1,4-benzoquinone. 2-Polyprenyl-6-methoxy-1,4-benzoquinone + S-Adenosyl-L-methionine <=> 2-Polyprenyl-3-methyl-6-methoxy-1,4-benzoquinone + S-Adenosyl-L-homocysteine (R08774). Catalysed by demethylmenaquinone methyltransferase / 2-methoxy-6-polyprenyl-1,4-benzoquinol methylase: ubiE.
- meso-2,6-Diaminoheptanedioate <=> UDP-N-acetylmuramoyl-L-alanyl-gamma-D-glutamyl-meso-2,6-diaminopimelate. ATP + UDP-N-acetylmuramoyl-L-alanyl-D-glutamate + meso-2,6-Diaminoheptanedioate <=> ADP + Orthophosphate + UDP-N-acetylmuramoyl-L-alanyl-gamma-D-glutamyl-meso-2,6-diaminopimelate (R02788, EC 6.3.2.13). Catalysed by UDP-N-acetylmuramoyl-L-alanyl-D-glutamate--2,6-diaminopimelate ligase: murE (NHP21005_09070).
- UDP-N-acetylmuramoyl-L-alanyl-gamma-D-glutamyl-meso-2,6-diaminopimelate <=> UDP-N-acetylmuramoyl-L-alanyl-D-glutamyl-6-carboxy-L-lysyl-D-alanyl-D-alanine. ATP + UDP-N-acetylmuramoyl-L-alanyl-gamma-D-glutamyl-meso-2,6-diaminopimelate + D-Alanyl-D-alanine <=> ADP + Orthophosphate + UDP-N-acetylmuramoyl-L-alanyl-D-glutamyl-6-carboxy-L-lysyl-D-alanyl-D-alanine (R04617, EC 6.3.2.10). Catalysed by UDP-N-acetylmuramoyl-tripeptide--D-alanyl-D-alanine ligase: NHP21005_15230.
- UDP-N-acetylmuramoyl-L-alanyl-D-glutamyl-6-carboxy-L-lysyl-D-alanyl-D-alanine <=> Undecaprenyl-diphospho-N-acetylmuramoyl-L-alanyl-D-glutamyl-meso-2,6-diaminopimeloyl-D-alanyl-D-alanine. UDP-N-acetylmuramoyl-L-alanyl-D-glutamyl-6-carboxy-L-lysyl-D-alanyl-D-alanine + di-trans,poly-cis-Undecaprenyl phosphate <=> UMP + Undecaprenyl-diphospho-N-acetylmuramoyl-L-alanyl-D-glutamyl-meso-2,6-diaminopimeloyl-D-alanyl-D-alanine (R05630, EC 2.7.8.13). Catalysed by phospho-N-acetylmuramoyl-pentapeptide-transferase: mraY (NHP21005_13290).
- Undecaprenyl-diphospho-N-acetylmuramoyl-L-alanyl-D-glutamyl-meso-2,6-diaminopimeloyl-D-alanyl-D-alanine <=> Undecaprenyl-diphospho-N-acetylmuramoyl-(N-acetylglucosamine)-L-alanyl-D-glutamyl-meso-2,6-diaminopimeloyl-D-alanyl-D-alanine. Undecaprenyl-diphospho-N-acetylmuramoyl-L-alanyl-D-glutamyl-meso-2,6-diaminopimeloyl-D-alanyl-D-alanine + UDP-N-acetyl-alpha-D-glucosamine <=> Undecaprenyl-diphospho-N-acetylmuramoyl-(N-acetylglucosamine)-L-alanyl-D-glutamyl-meso-2,6-diaminopimeloyl-D-alanyl-D-alanine + UDP (R05032, EC 2.4.1.227). Catalysed by UDP-N-acetylglucosamine--N-acetylmuramyl-(pentapeptide) pyrophosphoryl-undecaprenol N-acetylglucosamine transferase: murG (NHP21005_15400).
- (Indol-3-yl)acetamide <=> Indole-3-acetate. (Indol-3-yl)acetamide + H2O <=> Indole-3-acetate + Ammonia (R03096, EC 3.5.1.4). Catalysed by amidase: amiE.
- NAD+ <=> NADP+. ATP + NAD+ <=> ADP + NADP+ (R00104, EC 2.7.1.23). Catalysed by NAD+ kinase: ppnK (NHP21005_05190).
- dGDP <=> dGMP. ATP + dGMP <=> ADP + dGDP (R02090, EC 2.7.4.8). Catalysed by guanylate kinase: gmk.
- L-Alanine <=> Pyruvate. L-Alanine + NAD+ + H2O <=> Pyruvate + Ammonia + NADH + H+ (R00396, EC 1.4.1.1). Catalysed by alanine dehydrogenase: ald (NHP21005_12390).
- Formate <=> CO2. Formate + NAD+ <=> H+ + CO2 + NADH (R00519, EC 1.17.1.9). Catalysed by formate dehydrogenase iron-sulfur subunit: fdh3B (NHP21005_14520).
- 4-Guanidinobutanamide <=> 4-Guanidinobutanoate. 4-Guanidinobutanamide + H2O <=> 4-Guanidinobutanoate + Ammonia (R03180, EC 3.5.1.4). Catalysed by amidase: amiE.
- Indole <=> L-Tryptophan. L-Serine + Indole <=> L-Tryptophan + H2O (R00674, EC 4.2.1.20). Catalysed by tryptophan synthase alpha chain: trpA.
- O-Phospho-L-serine <=> L-Cysteine. O-Phospho-L-serine + Hydrogen sulfide <=> L-Cysteine + Orthophosphate (R07274, EC 2.5.1.47). Catalysed by cysteine synthase: cysK_1, cysK_2.
- 7,8-Diaminononanoate <=> 8-Amino-7-(carboxyamino)nonanoate. 7,8-Diaminononanoate + CO2 <=> 8-Amino-7-(carboxyamino)nonanoate (R12933, EC 6.3.3.3). Catalysed by dethiobiotin synthetase: bioD.
- Biotin <=> Biotinyl-5'-AMP. ATP + Biotin <=> Diphosphate + Biotinyl-5'-AMP (R01074, EC 6.3.4.15). Catalysed by BirA family transcriptional regulator, biotin operon repressor / biotin---[acetyl-CoA-carboxylase] ligase: birA (NHP21005_05440).
- Biotinyl-5'-AMP <=> Holo-[carboxylase]. Biotinyl-5'-AMP + Apo-[carboxylase] <=> AMP + Holo-[carboxylase] (R05145, EC 6.3.4.15). Catalysed by BirA family transcriptional regulator, biotin operon repressor / biotin---[acetyl-CoA-carboxylase] ligase: birA.
- Urea <=> HCO3-. Urea + 2 H2O <=> HCO3- + 2 Ammonia (R13420, EC 3.5.1.5). Catalysed by urease subunit alpha: ureB (NHP21005_10970); urease subunit gamma/beta: ureA (NHP21005_10980).
- Reduced FMN <=> Prenylated FMNH2. Dimethylallyl phosphate + Reduced FMN <=> Prenylated FMNH2 + Orthophosphate (R11225, EC 2.5.1.129). Catalysed by flavin prenyltransferase: paaD.
- Agmatine <=> N-Carbamoylputrescine. Agmatine + H2O <=> N-Carbamoylputrescine + Ammonia (R01416, EC 3.5.3.12). Catalysed by agmatine deiminase: NHP21005_14980.
- N-Methylhydantoin <=> N-Carbamoylsarcosine. ATP + N-Methylhydantoin + 2 H2O <=> ADP + Orthophosphate + N-Carbamoylsarcosine (R03187, EC 3.5.2.14). Catalysed by N-methylhydantoinase A: hyuA (NHP21005_11210).
- L-Glutamate 5-semialdehyde <=> L-Glutamate. L-Glutamate 5-semialdehyde + NAD+ + H2O <=> L-Glutamate + NADH + H+ (R00245, EC 1.2.1.88). Catalysed by RHH-type transcriptional regulator, proline utilization regulon repressor / proline dehydrogenase / delta 1-pyrroline-5-carboxylate dehydrogenase: putA.
- sn-Glycerol 3-phosphate <=> Glycerone phosphate. sn-Glycerol 3-phosphate + NAD+ <=> Glycerone phosphate + NADH + H+ (R00842, EC 1.1.1.94). Catalysed by glycerol-3-phosphate dehydrogenase (NAD(P)+): gpsA (NHP21005_13600).
- sn-Glycerol 3-phosphate <=> Glycerone phosphate. sn-Glycerol 3-phosphate + NADP+ <=> Glycerone phosphate + NADPH + H+ (R00844, EC 1.1.1.94). Catalysed by glycerol-3-phosphate dehydrogenase (NAD(P)+): gpsA.
- sn-Glycerol 3-phosphate <=> 1-Acyl-sn-glycerol 3-phosphate. Acyl phosphate + sn-Glycerol 3-phosphate <=> 1-Acyl-sn-glycerol 3-phosphate + Orthophosphate (R12241, EC 2.3.1.275). Catalysed by acyl phosphate:glycerol-3-phosphate acyltransferase: plsY (NHP21005_17990).
- 1,2-Diacyl-sn-glycerol <=> Phosphatidate. ATP + 1,2-Diacyl-sn-glycerol <=> ADP + Phosphatidate (R02240, EC 2.7.1.107). Catalysed by diacylglycerol kinase (ATP): dgkA (NHP21005_03790).
- CDP-diacylglycerol <=> Phosphatidylglycerophosphate. CDP-diacylglycerol + sn-Glycerol 3-phosphate <=> CMP + Phosphatidylglycerophosphate (R01801, EC 2.7.8.5). Catalysed by CDP-diacylglycerol---glycerol-3-phosphate 3-phosphatidyltransferase: pgsA (NHP21005_00720).
- Phosphatidylglycerophosphate <=> Phosphatidylglycerol. Phosphatidylglycerophosphate + H2O <=> Phosphatidylglycerol + Orthophosphate (R02029, EC 3.1.3.27). Catalysed by phosphatidylglycerophosphatase A: pgpA (NHP21005_04990).
- D-Glucose 6-phosphate <=> D-Glucose. ATP + D-Glucose <=> ADP + D-Glucose 6-phosphate (R00299, EC 2.7.1.2). Catalysed by glucokinase: glk.
- D-Glucose 6-phosphate <=> D-Fructose 6-phosphate (R00771, EC 5.3.1.9). Catalysed by glucose-6-phosphate isomerase: pgi.
- Glutathione <=> Cys-Gly. Glutathione + H2O <=> Cys-Gly + L-Glutamate (R00494, EC 3.4.19.13). Catalysed by gamma-glutamyltranspeptidase / glutathione hydrolase: ggt (NHP21005_16350).
- Glutathione <=> (5-L-Glutamyl)-L-amino acid. Glutathione + L-Amino acid <=> Cys-Gly + (5-L-Glutamyl)-L-amino acid (R01262, EC 2.3.2.2). Catalysed by gamma-glutamyltranspeptidase / glutathione hydrolase: ggt.
- R-S-Glutathione <=> R-S-Cysteinylglycine. R-S-Glutathione + H2O <=> R-S-Cysteinylglycine + L-Glutamate (R03916, EC 2.3.2.2). Catalysed by gamma-glutamyltranspeptidase / glutathione hydrolase: ggt.
- L-Fuculose 1-phosphate <=> Glycerone phosphate. L-Fuculose 1-phosphate <=> Glycerone phosphate + (S)-Lactaldehyde (R02262, EC 4.1.2.17). Catalysed by L-fuculose-phosphate aldolase: fucA.
- Nitroalkane <=> Nitrite. Ethylnitronate + Oxygen + Reduced FMN <=> Acetaldehyde + Nitrite + FMN + H2O (R00025, EC 1.13.12.16). Catalysed by nitronate monooxygenase: fabX (NHP21005_12160).
- 4-Hydroxy-2-oxoglutarate <=> Glyoxylate. 4-Hydroxy-2-oxoglutarate <=> Pyruvate + Glyoxylate (R00470, EC 4.1.3.42). Catalysed by 2-dehydro-3-deoxyphosphogluconate aldolase / (4S)-4-hydroxy-2-oxoglutarate aldolase: eda.
- ITP <=> IMP. ITP + H2O <=> IMP + Diphosphate (R00720, EC 3.6.1.66). Catalysed by XTP/dITP diphosphohydrolase: rdgB.
- ITP <=> IDP. ATP + IDP <=> ADP + ITP (R00722, EC 2.7.4.6). Catalysed by nucleoside-diphosphate kinase: ndk.
- Ethanol <=> Acetaldehyde. Ethanol + NADP+ <=> Acetaldehyde + NADPH + H+ (R00746, EC 1.1.1.2). Catalysed by alcohol dehydrogenase (NADP+): cad_1 (NHP21005_07640), cad_2 (NHP21005_12500).
- Nicotinamide D-ribonucleotide <=> NAD+. ATP + Nicotinamide D-ribonucleotide <=> Diphosphate + NAD+ (R00137, EC 2.7.7.18). Catalysed by nicotinate-nucleotide adenylyltransferase: nadD.
- beta-D-Fructose 6-phosphate <=> alpha-D-Glucose 6-phosphate. alpha-D-Glucose 6-phosphate <=> beta-D-Fructose 6-phosphate (R02740, EC 5.3.1.9). Catalysed by glucose-6-phosphate isomerase: pgi.
- 3-Oxoacyl-[acyl-carrier protein] <=> (3R)-3-Hydroxyacyl-[acyl-carrier protein]. (3R)-3-Hydroxyacyl-[acyl-carrier protein] + NADP+ <=> 3-Oxoacyl-[acyl-carrier protein] + NADPH + H+ (R02767, EC 1.1.1.100). Catalysed by 3-oxoacyl-[acyl-carrier protein] reductase: fabG.
- (3R)-3-Hydroxyacyl-[acyl-carrier protein] <=> trans-2,3-Dehydroacyl-[acyl-carrier protein]. (3R)-3-Hydroxyacyl-[acyl-carrier protein] <=> trans-2,3-Dehydroacyl-[acyl-carrier protein] + H2O (R10208, EC 4.2.1.59). Catalysed by 3-hydroxyacyl-[acyl-carrier-protein] dehydratase: fabZ.
- UDP-N-acetylmuramoyl-L-alanine <=> UDP-N-acetylmuramoyl-L-alanyl-D-glutamate. ATP + UDP-N-acetylmuramoyl-L-alanine + D-Glutamate <=> ADP + Orthophosphate + UDP-N-acetylmuramoyl-L-alanyl-D-glutamate (R02783, EC 6.3.2.9). Catalysed by UDP-N-acetylmuramoylalanine--D-glutamate ligase: murD (NHP21005_13280).
- UDP-N-acetylmuramoyl-L-alanyl-gamma-D-glutamyl-L-lysine <=> UDPMurNAc(oyl-L-Ala-D-gamma-Glu-L-Lys-D-Ala-D-Ala). ATP + UDP-N-acetylmuramoyl-L-alanyl-gamma-D-glutamyl-L-lysine + D-Alanyl-D-alanine <=> ADP + Orthophosphate + UDPMurNAc(oyl-L-Ala-D-gamma-Glu-L-Lys-D-Ala-D-Ala) (R04573, EC 6.3.2.10). Catalysed by UDP-N-acetylmuramoyl-tripeptide--D-alanyl-D-alanine ligase: NHP21005_15230.
- UDPMurNAc(oyl-L-Ala-D-gamma-Glu-L-Lys-D-Ala-D-Ala) <=> MurAc(oyl-L-Ala-D-gamma-Glu-L-Lys-D-Ala-D-Ala)-diphospho-undecaprenol. UDPMurNAc(oyl-L-Ala-D-gamma-Glu-L-Lys-D-Ala-D-Ala) + di-trans,poly-cis-Undecaprenyl phosphate <=> UMP + MurAc(oyl-L-Ala-D-gamma-Glu-L-Lys-D-Ala-D-Ala)-diphospho-undecaprenol (R05629, EC 2.7.8.13). Catalysed by phospho-N-acetylmuramoyl-pentapeptide-transferase: mraY.
- MurAc(oyl-L-Ala-D-gamma-Glu-L-Lys-D-Ala-D-Ala)-diphospho-undecaprenol <=> Undecaprenyl-diphospho-N-acetylmuramoyl-(N-acetylglucosamine)-L-alanyl-gamma-D-glutamyl-L-lysyl-D-alanyl-D-alanine. MurAc(oyl-L-Ala-D-gamma-Glu-L-Lys-D-Ala-D-Ala)-diphospho-undecaprenol + UDP-N-acetyl-alpha-D-glucosamine <=> Undecaprenyl-diphospho-N-acetylmuramoyl-(N-acetylglucosamine)-L-alanyl-gamma-D-glutamyl-L-lysyl-D-alanyl-D-alanine + UDP (R05662, EC 2.4.1.227). Catalysed by UDP-N-acetylglucosamine--N-acetylmuramyl-(pentapeptide) pyrophosphoryl-undecaprenol N-acetylglucosamine transferase: murG.
- XTP <=> Xanthosine 5'-phosphate. XTP + H2O <=> Xanthosine 5'-phosphate + Diphosphate (R02720, EC 3.6.1.66). Catalysed by XTP/dITP diphosphohydrolase: rdgB.
- UDP-N-acetylmuramoyl-L-alanine <=> UDP-N-acetylmuramate. ATP + UDP-N-acetylmuramate + L-Alanine <=> ADP + Orthophosphate + UDP-N-acetylmuramoyl-L-alanine (R03193, EC 6.3.2.8). Catalysed by UDP-N-acetylmuramate--alanine ligase: murC (NHP21005_14680).
- Carbamate <=> Carbamoyl phosphate. ATP + Carbamate <=> ADP + Carbamoyl phosphate (R01395, EC 6.3.5.5). Catalysed by carbamoyl-phosphate synthase large subunit: carB; carbamoyl-phosphate synthase small subunit: pyrAa.
- D-Allose 6-phosphate <=> D-Allulose 6-phosphate (R09030, EC 5.3.1.6). Catalysed by ribose 5-phosphate isomerase B: lacA.
- Hydrogen selenide <=> Selenophosphoric acid. ATP + Hydrogen selenide + H2O <=> AMP + Selenophosphoric acid + Orthophosphate (R03595, EC 2.7.9.3). Catalysed by selenide, water dikinase: selD (NHP21005_03700).
- Selenophosphoric acid <=> L-Selenocysteinyl-tRNA(Sec). L-Seryl-tRNA(Sec) + Selenophosphoric acid <=> L-Selenocysteinyl-tRNA(Sec) + Orthophosphate (R08219, EC 2.9.1.1). Catalysed by L-seryl-tRNA(Ser) seleniumtransferase: NHP21005_14430.
- Glutaminyl-tRNA <=> L-Glutamyl-tRNA(Gln). Glutaminyl-tRNA + L-Glutamate + Orthophosphate + ADP <=> L-Glutamyl-tRNA(Gln) + L-Glutamine + ATP + H2O (R03905, EC 6.3.5.7). Catalysed by aspartyl-tRNA(Asn)/glutamyl-tRNA(Gln) amidotransferase subunit A: gatA (NHP21005_18660); aspartyl-tRNA(Asn)/glutamyl-tRNA(Gln) amidotransferase subunit B: gatB (NHP21005_05310); aspartyl-tRNA(Asn)/glutamyl-tRNA(Gln) amidotransferase subunit C: gatC (NHP21005_06950).
- L-Selenocystathionine <=> Selenohomocysteine. L-Selenocystathionine + H2O <=> Selenohomocysteine + Ammonia + Pyruvate (R04941, EC 4.4.1.13). Catalysed by cysteine-S-conjugate beta-lyase: metB.
- L-Selenomethionine <=> Selenomethionyl-tRNA(Met). ATP + L-Selenomethionine + tRNA(Met) <=> AMP + Diphosphate + Selenomethionyl-tRNA(Met) (R04773, EC 6.1.1.10). Catalysed by methionyl-tRNA synthetase: metG (NHP21005_11570).
- (S)-2-Aminobutanoate <=> 2-Oxobutanoate. (S)-2-Aminobutanoate + 2-Oxoglutarate <=> 2-Oxobutanoate + L-Glutamate (R10991, EC 2.6.1.42). Catalysed by branched-chain amino acid aminotransferase: ilvE.
- H. pylori KDO2-lipid IVA <=> Stearoyl-KDO2-lipid IVA. Octadecanoyl-[acyl-carrier protein] + H. pylori KDO2-lipid IVA <=> Stearoyl-KDO2-lipid IVA + Acyl-carrier protein (R12193, EC 2.3.1.-). Catalysed by Kdo2-lipid IVA lauroyltransferase/acyltransferase: ibpB.
- Acyl-[acyl-carrier protein] <=> Acyl phosphate. Acyl-[acyl-carrier protein] + Orthophosphate <=> Acyl phosphate + Acyl-carrier protein (R12240, EC 2.3.1.274). Catalysed by phosphate acyltransferase: plsX (NHP21005_14610).
- Acyl-[acyl-carrier protein] + Malonyl-[acyl-carrier protein] <=> 3-Oxoacyl-[acyl-carrier protein] + CO2 + Acyl-carrier protein (R02768, EC 2.3.1.179). Catalysed by 3-oxoacyl-[acyl-carrier-protein] synthase II: fabB.

Other genes on the map
- fixN (NHP21005_16760): cytochrome c oxidase cbb3-type subunit I [K00404; EC 7.1.1.9]
- fixP (NHP21005_16720): cytochrome c oxidase cbb3-type subunit III [K00406]
- CcoQ (NHP21005_16730): cytochrome c oxidase cbb3-type subunit IV [K00407]
- fbcF (NHP21005_05080): ubiquinol-cytochrome c reductase iron-sulfur subunit [K00411; EC 7.1.1.8]
- atpB (NHP21005_04220): F-type H+-transporting ATPase subunit a [K02108]
- atpF_1 (NHP21005_05450): F-type H+-transporting ATPase subunit b [K02109]
- atpF_2 (NHP21005_05460): F-type H+-transporting ATPase subunit b [K02109]
- atpE (NHP21005_18020): F-type H+-transporting ATPase subunit c [K02110]
- atpA (NHP21005_05480): F-type H+/Na+-transporting ATPase subunit alpha [K02111; EC 7.1.2.2, 7.2.2.1]
- atpD (NHP21005_05500): F-type H+/Na+-transporting ATPase subunit beta [K02112; EC 7.1.2.2, 7.2.2.1]
- atpC (NHP21005_05510): F-type H+-transporting ATPase subunit epsilon [K02114]
- atpG (NHP21005_05490): F-type H+-transporting ATPase subunit gamma [K02115]
- rfaF (NHP21005_00340): lipopolysaccharide heptosyltransferase II [K02843; EC 2.4.99.24]
- ftsI (NHP21005_00960): cell division protein FtsI (penicillin-binding protein 3) [K03587; EC 3.4.16.4]
- pbp2 (NHP21005_07010): penicillin-binding protein 2 [K05515; EC 3.4.16.4]

Modules complete in this genome
- Cysteine biosynthesis, serine => cysteine (M00021)
- Shikimate pathway, phosphoenolpyruvate + erythrose-4P => chorismate (M00022)
- Tryptophan biosynthesis, chorismate => tryptophan (M00023)
- GABA (gamma-Aminobutyrate) shunt (M00027)
- Adenine ribonucleotide biosynthesis, IMP => ADP,ATP (M00049)
- Guanine ribonucleotide biosynthesis, IMP => GDP,GTP (M00050)
- Cytochrome c oxidase, cbb3-type (M00156)
- ADP-LDmanHep biosynthesis, sedoheptulose-7P => ADP-LDmanHep (M00064)
- Citrate cycle, first carbon oxidation, oxaloacetate => 2-oxoglutarate (M00010)
- PRPP biosynthesis, ribose-5P => PRPP (M00005)
- Pentose phosphate pathway, non-oxidative phase, fructose-6P => ribose-5P (M00007)
- Entner-Doudoroff pathway, glucose-6P => glyceraldehyde-3P + pyruvate (M00008)
- Threonine biosynthesis, aspartate => homoserine => threonine (M00018)
- Coenzyme A biosynthesis, pantothenate => CoA (M00120)
- Heme biosynthesis, plants and bacteria, glutamate => heme (M00121)
- Biotin biosynthesis, pimeloyl-ACP/CoA => biotin (M00123)
- UDP-Glc biosynthesis, Glc => UDP-Glc (M00549)
- F-type ATPase, prokaryotes and chloroplasts (M00157)
- Phosphate acetyltransferase-acetate kinase pathway, acetyl-CoA => acetate (M00579)
- Phosphatidylethanolamine (PE) biosynthesis, PA => PS => PE (M00093)
- Pyrimidine deoxyribonucleotide biosynthesis, UDP => dTTP (M00938)
- Proline degradation, proline => glutamate (M00970)
- UDP-GlcNAc biosynthesis, prokaryotes, Fru-6P => UDP-GlcNAc (M00909)
- UDP-MurNAc biosynthesis, Fru-6P => UDP-MurNAc (M00995)
- PreQ1 biosynthesis, GTP => 7-Aminomethyl-7-deazaguanine (M00988)
